Lysine metabolism in an organism or community that the file does not name
Subsystem of iAM957_Single-cell_model (extrevaro/CYANICA), a genome-scale metabolic model of an organism or community that the file does not name. It holds 7 reactions and 10 genes.

reaction | equation | compartment | EC | gene rule | PMID
Vegetative_DHDPS: dihydrodipicolinate synthase | Pyruvate + L-Aspartate 4-semialdehyde → H+ + 2 H2O + 2,3-Dihydrodipicolinate | cytosol | - | Av_3607 | -
Vegetative_DHDPRy: dihydrodipicolinate reductase (NADPH) | H+ + NADPH + 2,3-Dihydrodipicolinate → NADP+ + 2,3,4,5-Tetrahydrodipicolinate | cytosol | - | Av_0474 | -
Vegetative_LDAPAT: LL-diaminopimelate aminotransferase | H+ + H2O + L-Glutamate + 2,3,4,5-Tetrahydrodipicolinate → 2-Oxoglutarate + LL-2,6-Diaminoheptanedioate | cytosol | - | Av_0017 or Av_1277 or Av_2354 | -
Vegetative_DAPE: diaminopimelate epimerase | LL-2,6-Diaminoheptanedioate ⇌ meso-2,6-Diaminoheptanedioate | cytosol | - | Av_2112 or Av_3088 | -
Vegetative_DAPDC: diaminopimelate decarboxylase | H+ + meso-2,6-Diaminoheptanedioate → CO2 + L-Lysine | cytosol | - | Av_0912 | -
Vegetative_LYSH: lysine N6-hydroxylase | H+ + NADPH + O2 + L-Lysine → H2O + NADP+ + N6-Hydroxylysine | cytosol | - | Av_2835 | -
Vegetative_LYSTRS: Lysyl-tRNA synthetase | ATP + L-Lysine + tRNA(Lys) → Diphosphate + AMP + L-Lysine-tRNA (Lys) | cytosol | - | Av_3150 | -

Genes: Av_3607, Av_0474, Av_0017, Av_1277, Av_2354, Av_2112, Av_3088, Av_0912, Av_2835, Av_3150